One subsystem of Alkaliphilus_0 (cgj-tang/MAMBO_MCMC_run), a genome-scale metabolic model of Alkaliphilus metalliredigens QYMF: 19 reactions and 22 genes.
The model file names no subsystems; reactions are grouped by the subsystem or pathway that their identifiers have in BiGG, VMH, KEGG or MetaCyc, so a group may be only a fragment of its pathway.

- CDP-glucose → H2O + CDP-4-dehydro-6-deoxy-D-glucose in the cytosol_0. CDPglucose 4,6-hydro-lyase (EC 4.2.1.45), encoded by fig|293826.6.peg.4194.
- CTP + Neu5Ac → PPi + H+ + CMP-N-acetylneuraminate in the cytosol_0. CTP N acetylneuraminate cytidylyltransferase (EC 2.7.7.43), encoded by fig|293826.6.peg.2061.
- CDPparatose ⇌ CDPtyvelose in the cytosol_0. CDP-3,6-dideoxy-D-glucose 2-epimerase (EC 5.1.3.10), encoded by (fig|293826.6.peg.218) or (fig|293826.6.peg.360).
- N-Acetyl-D-glucosamine 6-phosphate ⇌ N-Acetyl-D-glucosamine1-phosphate in the cytosol_0. N-Acetyl-D-glucosamine 1-phosphate 1,6-phosphomutase (EC 5.4.2.3), encoded by fig|293826.6.peg.2623.
- UTP + N-Acetyl-D-glucosamine1-phosphate ⇌ PPi + UDP-N-acetylglucosamine in the cytosol_0. UTP:N-acetyl-alpha-D-glucosamine-1-phosphate uridylyltransferase (EC 2.7.7.23), encoded by ((fig|293826.6.peg.167) and (fig|293826.6.peg.167)) or (fig|293826.6.peg.3048).
- H2O + UDP-N-acetylglucosamine → UDP + N-Acetyl-D-mannosamine in the cytosol_0. UDP-N-acetyl-D-glucosamine 2-epimerase (EC 3.2.1.183, 5.1.3.14), encoded by (fig|293826.6.peg.218) or (fig|293826.6.peg.360).
- UDP-N-acetylglucosamine ⇌ UDP-N-acetyl-D-galactosamine in the cytosol_0. UDP-N-acetyl-D-glucosamine 4-epimerase (EC 5.1.3.2, 5.1.3.7), encoded by (fig|293826.6.peg.316) or (fig|293826.6.peg.3548).
- UDP-N-acetylglucosamine ⇌ UDP-N-acetyl-D-mannosamine in the cytosol_0. UDP-N-acetyl-D-glucosamine 2-epimerase (EC 5.1.3.14), encoded by (fig|293826.6.peg.218) or (fig|293826.6.peg.360).
- H2O + 2 NAD + UDP-N-acetyl-D-mannosamine ⇌ 2 NADH + 3 H+ + UDP-N-acetyl-D-mannosaminouronate in the cytosol_0. UDP-N-acetyl-D-mannosamine:NAD+ 1-oxidoreductase (EC 1.1.1.-, 1.1.1.336), encoded by fig|293826.6.peg.217.
- UDP-N-acetylglucosamine + Phosphoenolpyruvate ⇌ Phosphate + UDP-N-acetylglucosamine enolpyruvate in the cytosol_0. Phosphoenolpyruvate UDP N acetyl D glucosamine 1 carboxyvinyl transferase (EC 2.5.1.7), encoded by (fig|293826.6.peg.2976) or (fig|293826.6.peg.4892) or (fig|293826.6.peg.375).
- NADP + UDP-MurNAc ⇌ NADPH + H+ + UDP-N-acetylglucosamine enolpyruvate in the cytosol_0. UDP-N-acetylmuramate:NADP+ oxidoreductase (EC 1.1.1.158, 1.3.1.98), encoded by fig|293826.6.peg.4215.
- H2O + N-Acetyl-D-glucosamine 6-phosphate ⇌ Acetate + D-Glucosamine phosphate in the cytosol_0. N-Acetyl-D-glucosamine-6-phosphate amidohydrolase (EC 3.5.1.25), encoded by fig|293826.6.peg.4303.
- H2O + D-Glucosamine phosphate → NH3 + D-fructose-6-phosphate in the cytosol_0. D glucosamine 6 phosphate aminohydrolase ketol isomerizing (EC 3.5.99.6), encoded by fig|293826.6.peg.4304.
- ATP + GLUM ⇌ ADP + H+ + D-Glucosamine phosphate in the cytosol_0. ATP D glucosamine 6 phosphotransferase (EC 2.7.1.1, 2.7.1.8), encoded by fig|293826.6.peg.734.
- D-Glucosamine1-phosphate ⇌ D-Glucosamine phosphate in the cytosol_0. D-Glucosamine 1-phosphate 1,6-phosphomutase (EC 5.4.2.10), encoded by fig|293826.6.peg.4427.
- UDP-glucose ⇌ H2O + UDP-4-oxo-6-deoxy-D-glucose in the cytosol_0. UDP glucose 4 6 hydro lyase UDP 4 dehydro 6 deoxy D glucose forming (EC 4.2.1.76), encoded by (fig|293826.6.peg.1340) or (fig|293826.6.peg.3898).
- H2O + Chitobiose → 2 N-Acetyl-D-glucosamine in the cytosol_0. chitobiose N acetylglucosaminohydrolase (EC 3.2.1.52), encoded by fig|293826.6.peg.1350.
- Acetyl-CoA + D-Glucosamine1-phosphate → CoA + H+ + N-Acetyl-D-glucosamine1-phosphate in the cytosol_0. Acetyl-CoA:D-glucosamine-1-phosphate N-acetyltransferase (EC 2.3.1.157), encoded by (fig|293826.6.peg.167) and (fig|293826.6.peg.167).
- ATP + D-Galacturonate ⇌ ADP + H+ + D-Galacturonate 1-phosphate in the cytosol_0. ATP:D-galacturonate 1-phosphotransferase (EC 2.7.1.44), encoded by fig|293826.6.peg.3753.

Genes: fig|293826.6.peg.4194, fig|293826.6.peg.2061, fig|293826.6.peg.218, fig|293826.6.peg.360, fig|293826.6.peg.316, fig|293826.6.peg.3548, fig|293826.6.peg.2623, fig|293826.6.peg.4303, fig|293826.6.peg.217, fig|293826.6.peg.4304, fig|293826.6.peg.1340, fig|293826.6.peg.3898, fig|293826.6.peg.734, fig|293826.6.peg.4215, fig|293826.6.peg.2976, fig|293826.6.peg.4892, fig|293826.6.peg.375, fig|293826.6.peg.1350, fig|293826.6.peg.167, fig|293826.6.peg.3753, fig|293826.6.peg.4427, fig|293826.6.peg.3048

Subsystem: Amino sugar and nucleotide sugar metabolism